Urea cycle in Escherichia coli EC1869
Subsystem of AGORA2 Escherichia coli EC1869, a genome-scale metabolic model of Escherichia coli EC1869, version 2.01. It holds 9 reactions and 19 genes.

reaction | equation | compartment | EC | gene rule | PMID
N-acetylglutamate synthase | Acetyl-CoA + L-glutamate → N-acetyl-L-glutamate(2-) + Coenzyme A + proton | cytosol | 2.3.1.1 | 1005553.3.3714_1.peg | -
Acetylornithine deacetylase, reversible | N(2)-acetyl-L-ornithine + Water ⇌ Acetate + Ornithine | cytosol | 3.5.1.14, 3.5.1.16 | 1005553.3.1903_14.peg or 1005553.3.2363_10.peg or 1005553.3.3546.peg or 1005553.3.4277.peg | -
Glycine Amidinotransferase, Cytosolic | L-arginine + Glycine ⇌ guanidinoacetic acid + Ornithine | cytosol | 2.1.4.1 | ECEC1869_RS24725 or ECEC1869_RS02050 or ECEC1869_RS09565 or ECEC1869_RS20385 | -
ornithine carbamoyltransferase | Carbamoyl phosphate + Ornithine ⇌ L-citrulline + proton + hydrogenphosphate | cytosol | 2.1.3.3 | 1005553.3.5347_21.peg | -
Ornithine Decarboxylase | proton + Ornithine → Carbon dioxide + Putrescine | cytosol | 4.1.1.17 | (ECEC1869_RS21285 or WP_001292415.1 or WP_000839815.1 or ECEC1869_RS07150) or (ECEC1869_RS07850 or WP_001120698.1) | -
Spermidine Synthase | S-Adenosylmethioninamine + Putrescine → 5-Methylthioadenosine + proton + Spermidine | cytosol | 2.5.1.16 | ECEC1869_RS24180 | -
N-acetyl-g-glutamyl-phosphate reductase | 2-acetamido-5-oxopentanoate + Nicotinamide adenine dinucleotide phosphate + hydrogenphosphate ⇌ N-acetyl-L-gamma-glutamyl phosphate(3-) + proton + Nicotinamide adenine dinucleotide phosphate - reduced | cytosol | 1.2.1.38 | 1005553.3.5021.peg | -
L-Glutamate 5-Semialdehyde Dehydratase (Spontaneous) | L-Glutamate 5-semialdehyde → 1-Pyrroline-5-carboxylate + Water + proton | cytosol | - | - | -
L-Glutamine:Pyruvate Aminotransferase | L-glutamine + Pyruvate → 2-oxoglutaramate + L-alanine | cytosol | 2.6.1.15 | WP_000069244.1 | -

Genes: 1005553.3.3714_1.peg, 1005553.3.1903_14.peg, 1005553.3.2363_10.peg, 1005553.3.3546.peg, 1005553.3.4277.peg, 1005553.3.5021.peg, ECEC1869_RS24725, ECEC1869_RS02050, ECEC1869_RS09565, ECEC1869_RS20385, 1005553.3.5347_21.peg, ECEC1869_RS21285, WP_001292415.1, WP_000839815.1, ECEC1869_RS07150, ECEC1869_RS07850, WP_001120698.1, ECEC1869_RS24180, WP_000069244.1